SRR9275362.asm1 (Gibbons-Lab/2021_microbiome_course_data): Methionine Metabolism
Organism: an organism or community that the file does not name
26 reactions and 17 genes.
The model file names no subsystems; reactions are grouped by the subsystem or pathway that their identifiers have in BiGG, VMH, KEGG or MetaCyc, so a group may be only a fragment of its pathway.

1. Acireductone dioxygenase, EC 1.13.11.54
   1,2-Dihydroxy-5-(methylthio)pent-1-en-3-one + O2 => 4-Methylthio-2-oxobutanoate + Formate + H+  (cytosol)

2. Methionine transaminase, EC 2.6.1.5, 2.6.1.57
   4-Methylthio-2-oxobutanoate + L-Glutamate <=> 2-Oxoglutarate + H+ + L-Methionine  (cytosol)
   Genes: k141_11_143

3. Methionine adenosyltransferase, EC 2.5.1.6
   ATP + H2O + L-Methionine => S-Adenosyl-L-methionine + Phosphate + Diphosphate  (cytosol)
   Genes: k141_21_418

4. Cytosine 5 methyltransferase, EC 2.1.1.37
   S-Adenosyl-L-methionine + Cytosine <=> 5-Methylcytosine + S-Adenosyl-L-homocysteine + H+  (cytosol)
   Genes: k141_26_45 or k141_30_8

5. S-adenosylhomocysteine nucleosidase, EC 3.2.2.9
   S-Adenosyl-L-homocysteine + H2O => Adenine + S-Ribosyl-L-homocysteine  (cytosol)
   Genes: k141_11_113 or k141_12_114

6. S-ribosylhomocysteine cleavage enzyme, EC 4.4.1.21
   S-Ribosyl-L-homocysteine => 4,5-dihydroxy-2,3-pentanedione + L-Homocysteine  (cytosol)
   Genes: k141_12_110

7. 4,5-dihydroxy-2,3-pentanedione cyclization (spontaneous)
   4,5-dihydroxy-2,3-pentanedione => H2O + 4-hydroxy-5-methyl-3(2H)-furanone  (cytosol)
   Genes: none (spontaneous)

8. Cystathionine beta synthase, EC 4.2.1.22
   L-Homocysteine + L-Serine => L-Cystathionine + H2O  (cytosol)
   Genes: k141_12_107

9. Cystathionine g lyase, EC 4.4.1.1
   L-Cystathionine + H2O => 2-Oxobutanoate + L-Cysteine + Ammonium  (cytosol)
   Genes: k141_12_108 or k141_12_126 or k141_12_33

10. Metb1 (rev), EC 2.5.1.48
   O Acetyl L homoserine + L-Cysteine <=> Acetate + L-Cystathionine + H+  (cytosol)
   Genes: k141_12_108 or k141_12_126

11. HCYSS2
   Acetate + H+ + L-Homocysteine + Sulfite + Oxidized thioredoxin => O Acetyl L homoserine + Reduced thioredoxin + Thiosulfate  (cytosol)
   Genes: k141_21_361

12. O acetylhomoserine  thiol  lyase, EC 2.5.1.49
   O Acetyl L homoserine + Methanethiol => Acetate + H+ + L-Methionine  (cytosol)
   Genes: k141_21_361 or (k141_12_107 and k141_12_33)

13. Methionine g lyase, EC 4.4.1.11
   H2O + L-Methionine => 2-Oxobutanoate + Methanethiol + Ammonium  (cytosol)
   Genes: k141_12_108 or k141_12_126 or k141_21_361

14. MS_1
   L-Homocysteine + 5 Methyltetrahydropteroyltri L glutamate C25H36N8O12 <=> Tetrahydropteroyltri L glutamate C24H34N8O12 + L-Methionine  (cytosol)
   Genes: k141_31_50

15. O acetylhomoserine  thiol  lyase, EC 2.5.1.49
   O Acetyl L homoserine + Hydrogen sulfide => Acetate + H+ + L-Homocysteine  (cytosol)
   Genes: k141_12_108 or k141_12_33 or k141_21_361

16. Homocysteine S-methyltransferase, EC 2.1.1.10
   S-Adenosyl-L-methionine + L-Homocysteine => S-Adenosyl-L-homocysteine + H+ + L-Methionine  (cytosol)
   Genes: k141_19_61

17. Homocysteine Methyltransferase, EC 2.1.1.10
   L-Homocysteine + S-Methyl-L-methionine => H+ + 2 L-Methionine  (cytosol)

18. Methionine synthase, EC 2.1.1.13
   5-Methyltetrahydrofolate + L-Homocysteine => H+ + L-Methionine + 5,6,7,8-Tetrahydrofolate  (cytosol)
   Genes: k141_21_130

19. 5 methyltetrahydropteroyltriglutamate homocysteine S methyltransferase, EC 2.1.1.14
   L-Homocysteine + 5 Methyltetrahydropteroyltri L glutamate C25H36N8O12 => Tetrahydropteroyltri L glutamate C24H34N8O12 + L-Methionine  (cytosol)
   Genes: k141_21_130

20. O succinylhomoserine lyase  H2S, EC 2.5.1.-, 2.5.1.48
   Hydrogen sulfide + O-Succinyl-L-homoserine <=> L-Homocysteine + Succinate + H+  (cytosol)
   Genes: k141_12_126 or k141_21_361

21. O-succinylhomoserine lyase (H2S), EC 2.5.1.-, 2.5.1.48
   Hydrogen sulfide + O-Succinyl-L-homoserine <=> H+ + L-Homocysteine + Succinate  (cytosol)
   Genes: k141_12_108 or k141_21_361

22. Cystathionine b-lyase, EC 4.4.1.8
   L-Cystathionine + H2O => L-Homocysteine + Ammonium + Pyruvate  (cytosol)
   Genes: k141_12_108 or k141_12_126 or k141_21_311

23. O-succinylhomoserine lyase (L-cysteine), EC 2.5.1.48
   L-Cysteine + O-Succinyl-L-homoserine => L-Cystathionine + H+ + Succinate  (cytosol)
   Genes: k141_12_108 or k141_12_126 or k141_12_33 or k141_21_361

24. Homoserine O trans acetylase, EC 2.3.1.31
   Acetyl-CoA + L-Homoserine => O Acetyl L homoserine + Coenzyme A  (cytosol)
   Genes: k141_21_361 or k141_9_13

25. Homoserine O-succinyltransferase, EC 2.3.1.46
   L-Homoserine + Succinyl-CoA => Coenzyme A + O-Succinyl-L-homoserine  (cytosol)
   Genes: k141_9_13

26. O succinylhomoserine lyase  elimination   reversible, EC 2.5.1.48, 4.2.99.9
   H2O + O-Succinyl-L-homoserine => 2-Oxobutanoate + H+ + Ammonium + Succinate  (cytosol)
   Genes: k141_12_108 or k141_12_126